Xylan Metabolism in an organism or community that the file does not name
Subsystem of SRR9275498.asm1 (Gibbons-Lab/2021_microbiome_course_data), a genome-scale metabolic model of an organism or community that the file does not name. It holds 4 reactions and 2 genes.
The model file names no subsystems; reactions are grouped by the subsystem or pathway that their identifiers have in BiGG, VMH, KEGG or MetaCyc, so a group may be only a fragment of its pathway.

reaction | equation | compartment | EC | gene rule | PMID
GLCURS1: Alpha-glucuronidase, de-branching xylan | H2O + Xylan (4 backbone units, 1 glcur side chain) ⇌ D-Glucuronate + Xylotetraose | cytosol | - | - | -
XYLOS1: Exo-xylosidase | 3 H2O + Xylotetraose ⇌ 4 D-Xylose | cytosol | - | k141_73_178 or k141_73_189 | -
XYLOS2: Exo-xylosidase | 2 H2O + Xylotriose ⇌ 3 D-Xylose | cytosol | - | k141_73_178 or k141_73_189 | -
XYLOS3: Exo-xylosidase | H2O + Xylobiose ⇌ 2 D-Xylose | cytosol | - | k141_73_178 or k141_73_189 | -